Lactobacillus rhamnosus strain CLS17 (Tjmoutinho/Lactobacillus): Fatty acid elongation
Organism: Lacticaseibacillus rhamnosus
6 reactions and 1 gene.
The model file names no subsystems; reactions are grouped by the subsystem or pathway that their identifiers have in BiGG, VMH, KEGG or MetaCyc, so a group may be only a fragment of its pathway.

reaction | equation | compartment | EC | gene rule | PMID
Hexanoyl-CoA:acetyl-CoA C-acyltransferase | Acetyl-CoA + Hexanoyl-CoA <-> CoA + 3-Oxooctanoyl-CoA | cytosol | 2.3.1.16 | 47715__SBML_DOTYSBML_DOT__peg_._457 | -
Octanoyl-CoA:acetyl-CoA C-acyltransferase | Acetyl-CoA + Octanoyl-CoA <-> CoA + 3-Oxodecanoyl-CoA | cytosol | 2.3.1.16 | 47715__SBML_DOTYSBML_DOT__peg_._457 | -
myristoyl-CoA:acetylCoA C-myristoyltransferase | Acetyl-CoA + Myristoyl-CoA <-> CoA + 3-Oxopalmitoyl-CoA | cytosol | 2.3.1.155, 2.3.1.16 | 47715__SBML_DOTYSBML_DOT__peg_._457 | -
Decanoyl-CoA:acetyl-CoA C-acyltransferase | Acetyl-CoA + Decanoyl-CoA <-> CoA + 3-Oxododecanoyl-CoA | cytosol | 2.3.1.16 | 47715__SBML_DOTYSBML_DOT__peg_._457 | -
butanoyl-CoA:acetyl-CoA C-butanoyltransferase | Acetyl-CoA + Butyryl-CoA <-> CoA + 3-Oxohexanoyl-CoA | cytosol | 2.3.1.16, 2.3.1.9 | 47715__SBML_DOTYSBML_DOT__peg_._457 or 47715__SBML_DOTYSBML_DOT__peg_._457 | -
Lauroyl-CoA:acetyl-CoA C-acyltransferase | Acetyl-CoA + Lauroyl-CoA <-> CoA + 3-Oxotetradecanoyl-CoA | cytosol | 2.3.1.16 | 47715__SBML_DOTYSBML_DOT__peg_._457 | -